# Cardiolipin Biosynthesis CL(20:4(5Z,8Z,11Z,14Z)/16:1(9Z)/22:5(7Z,10Z,13Z,16Z,19Z)/22:5(4Z,7Z,10Z,13Z,16Z)) (SMP0079809, PW080825)

Organism: Bos taurus
Category: Metabolic

## Summary
Cardiolipin (CL) is an important component of the inner mitochondrial membrane where it constitutes about 20% of the total lipid composition. It is essential for the optimal function of numerous enzymes that are involved in mitochondrial energy metabolism. (Wikipedia) Cardiolipin biosynthesis occurs mainly in the mitochondria, but there also exists an alternative synthesis route for CDP-diacylglycerol that takes place in the endoplasmic reticulum. This second route may supplement this pathway. All membrane-localized enzymes are coloured dark green in the image. First, dihydroxyacetone phosphate (or glycerone phosphate) from glycolysis is used by the cytosolic enzyme glycerol-3-phosphate dehydrogenase [NAD(+)] to synthesize sn-glycerol 3-phosphate. Second, the mitochondrial outer membrane enzyme glycerol-3-phosphate acyltransferase esterifies an acyl-group to the sn-1 position of sn-glycerol 3-phosphate to form 1-acyl-sn-glycerol 3-phosphate (lysophosphatidic acid or LPA). Third, the enzyme 1-acyl-sn-glycerol-3-phosphate acyltransferase converts LPA into phosphatidic acid (PA or 1,2-diacyl-sn-glycerol 3-phosphate) by esterifying an acyl-group to the sn-2 position of the glycerol backbone. PA is then transferred to the inner mitochondrial membrane to continue cardiolipin synthesis. Fourth, magnesium-dependent phosphatidate cytidylyltransferase catalyzes the conversion of PA into CDP-diacylglycerol. Fifth, CDP-diacylglycerol--glycerol-3-phosphate 3-phosphatidyltransferase synthesizes phosphatidylglycerophosphate (PGP). Sixth, phosphatidylglycerophosphatase and protein-tyrosine phosphatase dephosphorylates PGP to form phosphatidylglycerol (PG). Last, cardiolipin synthase catalyzes the synthesis of cardiolipin by transferring a phosphatidyl group from a second CDP-diacylglycerol to PG. It requires a divalent metal cation cofactor.

## Reactions and transport
1. NADH + Dihydroxyacetone phosphate + Hydrogen Ion => NAD + Glycerol 3-phosphate; enzyme: Glycerol-3-phosphate dehydrogenase [NAD(+)], cytoplasmic (GPD1)
2. Arachidonyl-CoA + Glycerol 3-phosphate => Coenzyme A + LPA(20:4(5Z,8Z,11Z,14Z)/0:0); enzyme: Dihydroxyacetone phosphate acyltransferase (GNPAT)
3. LPA(20:4(5Z,8Z,11Z,14Z)/0:0) + Palmitoleyl-CoA => Coenzyme A + PA(20:4(5Z,8Z,11Z,14Z)/16:1(9Z)); enzyme: 1-acyl-sn-glycerol-3-phosphate acyltransferase delta (AGPAT4)
4. Transport: PA(20:4(5Z,8Z,11Z,14Z)/16:1(9Z)) [Mitochondrial Outer Membrane] => PA(20:4(5Z,8Z,11Z,14Z)/16:1(9Z)) [Mitochondrial Inner Membrane]
5. Cytidine triphosphate + PA(20:4(5Z,8Z,11Z,14Z)/16:1(9Z)) => Pyrophosphate + CDP-DG(20:4(5Z,8Z,11Z,14Z)/16:1(9Z)); enzyme: Phosphatidate cytidylyltransferase 2 (CDS2); EC 2.7.7.41
6. Glycerol 3-phosphate + CDP-DG(20:4(5Z,8Z,11Z,14Z)/16:1(9Z)) => Cytidine monophosphate + PGP(20:4(5Z,8Z,11Z,14Z)/16:1(9Z)); enzyme: CDP-diacylglycerol--glycerol-3-phosphate 3-phosphatidyltransferase, mitochondrial (PGS1); EC 2.7.8.5
7. Water + PGP(20:4(5Z,8Z,11Z,14Z)/16:1(9Z)) => PG(20:4(5Z,8Z,11Z,14Z)/16:1(9Z)) + Phosphate; enzyme: Protein tyrosine phosphatase, mitochondrial 1 (PTPMT1)
8. CDP-DG(22:5(7Z,10Z,13Z,16Z,19Z)/22:5(4Z,7Z,10Z,13Z,16Z)) + PG(20:4(5Z,8Z,11Z,14Z)/16:1(9Z)) => Cytidine monophosphate + CL(20:4(5Z,8Z,11Z,14Z)/16:1(9Z)/22:5(7Z,10Z,13Z,16Z,19Z)/22:5(4Z,7Z,10Z,13Z,16Z)); enzyme: CRLS1 protein (CRLS1)

## Linked pathways
Glycolysis via Dihydroxyacetone phosphate

## Proteins
Glycerol-3-phosphate dehydrogenase [NAD(+)], cytoplasmic (GPD1, Q5EA88); Phosphatidate cytidylyltransferase 2 (CDS2, A0JNC1); Dihydroxyacetone phosphate acyltransferase (GNPAT, A4IF87); CDP-diacylglycerol--glycerol-3-phosphate 3-phosphatidyltransferase, mitochondrial (PGS1, Q2KJ28); CRLS1 protein (CRLS1, A5PJS7); Protein tyrosine phosphatase, mitochondrial 1 (PTPMT1, Q2NKZ7); 1-acyl-sn-glycerol-3-phosphate acyltransferase delta (AGPAT4, Q5E9R2)

## Metabolites
Arachidonyl-CoA; CDP-DG(20:4(5Z,8Z,11Z,14Z)/16:1(9Z)); CDP-DG(22:5(7Z,10Z,13Z,16Z,19Z)/22:5(4Z,7Z,10Z,13Z,16Z)); CL(20:4(5Z,8Z,11Z,14Z)/16:1(9Z)/22:5(7Z,10Z,13Z,16Z,19Z)/22:5(4Z,7Z,10Z,13Z,16Z)); Coenzyme A; Cytidine monophosphate; Cytidine triphosphate; Dihydroxyacetone phosphate; Glycerol 3-phosphate; Hydrogen Ion; LPA(20:4(5Z,8Z,11Z,14Z)/0:0); NAD; NADH; PA(20:4(5Z,8Z,11Z,14Z)/16:1(9Z)); PG(20:4(5Z,8Z,11Z,14Z)/16:1(9Z)); PGP(20:4(5Z,8Z,11Z,14Z)/16:1(9Z)); Palmitoleyl-CoA; Phosphate; Pyrophosphate; Water